modelKMX_galactosidase (edkerk/pcSecYeastSpecies): Reactions with no subsystem (part 18 of 113)
Organism: an organism or community that the file does not name
17129 reactions and 738 genes.

- KLMA_10298_OG_M1_M9_misf_G4 -> KLMA_10298_OG_M1_M9_misf_G5 in the endoplasmic reticulum. KLMA 10298 OG M1 M9 sec Cue1p Ubc6p Ubc7p Hrd1p Hrd3p Der1p complex, no gene assigned.
- KLMA_10298_OG_M1_M9_misf_G4 -> KLMA_10298_OG_M1_M9_misf_G5 in the endoplasmic reticulum. KLMA 10298 OG M1 M9 ERADM2 sec Cue1p Ubc6p Ubc7p Doa10p complex, no gene assigned.
- KLMA 10298 misfolding -> KLMA 10298 subunit in the cytoplasm. KLMA_10298_degradation_misfolding_c, no gene assigned.
- 640 ATP + 640 H2O + KLMA 10298 subunit -> 640 H+ + 640 ADP + 640 phosphate + 26 L-glycine + 28 L-serine + 30 L-glutamate + 21 L-glutamine + 23 L-aspartate + 24 L-alanine + 29 L-asparagine + 21 L-arginine + 27 L-threonine + 7 L-cysteine + 9 L-tryptophan + 13 L-methionine + 56 L-leucine + 25 L-valine + 40 L-isoleucine + 41 L-lysine + 24 L-proline + 7 L-histidine + 21 L-phenylalanine + 22 L-tyrosine in the cytoplasm. r_KLMA_10298_subunit_degradation, no gene assigned.
- KLMA_10298_OG_M1_M9_misf -> KLMA_10298_OG_M1_M9_misf2 in the endoplasmic reticulum. KLMA 10298 OG M1 M9 cycle accumulation, no gene assigned.
- GDP-alpha-D-mannose[Golgi] + KLMA 10298 OG M1 M8[Golgi] -> GDP[Golgi] + KLMA 10298 OG M1 M8 GNG G1[Golgi] in the Golgi. KLMA 10298 OG M1 M8 GLNG Golgi N linked glycosylation I sec Och1p complex, no gene assigned.
- GDP-alpha-D-mannose[Golgi] + KLMA 10298 OG M1 M8 GNG G1[Golgi] -> GDP[Golgi] + KLMA 10298 OG M1 M8 GNG G2[Golgi] in the Golgi. KLMA 10298 OG M1 M8 GLNG Golgi N linked glycosylation II sec MPOLI complex, no gene assigned.
- 7.8 GDP-alpha-D-mannose[Golgi] + KLMA 10298 OG M1 M8 GNG G2[Golgi] -> 7.8 GDP[Golgi] + KLMA 10298 OG M1 M8 GNG G3[Golgi] in the Golgi. KLMA 10298 OG M1 M8 GLNG Golgi N linked glycosylation III sec MPoLII complex, no gene assigned.
- GDP-alpha-D-mannose[Golgi] + KLMA 10298 OG M1 M8 GNG G3[Golgi] -> GDP[Golgi] + KLMA 10298 OG M1 M8 GNG G4[Golgi] in the Golgi. KLMA 10298 OG M1 M8 GLNG Golgi N linked glycosylation II sec Mnn1p Mnn2p Mnn5p complex, no gene assigned.
- 3 GDP-alpha-D-mannose[Golgi] + KLMA 10298 OG M1 M8 GNG G4[Golgi] -> 3 GDP[Golgi] + KLMA 10298 OG M1 M8 GNG G4 GOG G1[Golgi] in the Golgi. KLMA 10298 OG M1 M8 GNG G4 GLOG Golgi O linked manosylation I sec Kre2p ktr1p ktr3p complex, no gene assigned.
- 2 GDP-alpha-D-mannose[Golgi] + KLMA 10298 OG M1 M8 GNG G4 GOG G1[Golgi] -> 2 GDP[Golgi] + KLMA 10298 OG M1 M8 GNG G4 GOG G2[Golgi] in the Golgi. KLMA 10298 OG M1 M8 GNG G4 GLOG Golgi O linked manosylation II sec Mnn1p complex, no gene assigned.
- KLMA 10298 OG M1 M8 GNG G4 GOG G2[Golgi] -> KLMA 10298 OG M1 M8 GNG G4 GOG G2 mature[Golgi] in the Golgi. KLMA_10298_OG_M1_M8_GNG_G4_GOG_G2 Mature, no gene assigned.
- KLMA_10298_mature -> KLMA_10298_folding in the endoplasmic reticulum. KLMA_10298_OG_M1_M8_GNG_G4_GOG_G2_mature_GLER3_final demand, no gene assigned.
- KLMA_10311_OG_M1_M9_misf -> KLMA_10311_OG_M1_M9_misf_G1 in the endoplasmic reticulum. KLMA 10311 OG M1 M9 ERAD2B, no gene assigned.
- KLMA_10311_OG_M1_M9_misf_G3 -> KLMA_10311_OG_M1_M9_misf_G4 in the endoplasmic reticulum. KLMA 10311 OG M1 M9 GPImisfoldII, no gene assigned.
- KLMA_10311_OG_M1_M9_misf_G4 -> KLMA_10311_OG_M1_M9_misf_G5 in the endoplasmic reticulum. KLMA_10311_OG_M1_M9_Survaliancecplx formation of misfoled protein_Yos9p_Hrd3p_Hrd1p_Usa1p_Der1p, no gene assigned.
- KLMA 10311 misfolding -> KLMA 10311 subunit in the cytoplasm. KLMA_10311_degradation_misfolding_c, no gene assigned.
- 638 ATP + 638 H2O + KLMA 10311 subunit -> 638 H+ + 638 ADP + 638 phosphate + 35 L-glycine + 37 L-serine + 20 L-glutamate + 13 L-glutamine + 17 L-aspartate + 28 L-alanine + 15 L-asparagine + 13 L-arginine + 32 L-threonine + 11 L-cysteine + 3 L-tryptophan + 9 L-methionine + 69 L-leucine + 34 L-valine + 43 L-isoleucine + 21 L-lysine + 22 L-proline + 8 L-histidine + 37 L-phenylalanine + 25 L-tyrosine in the cytoplasm. r_KLMA_10311_subunit_degradation, no gene assigned.
- KLMA_10311_OG_M1_M9_misf -> KLMA_10311_OG_M1_M9_misf2 in the endoplasmic reticulum. KLMA 10311 OG M1 M9 cycle accumulation, no gene assigned.
- GDP-alpha-D-mannose[Golgi] + KLMA 10311 OG M1 M8[Golgi] -> GDP[Golgi] + KLMA 10311 OG M1 M8 GNG G1[Golgi] in the Golgi. KLMA 10311 OG M1 M8 GLNG Golgi N linked glycosylation I sec Och1p complex, no gene assigned.
- GDP-alpha-D-mannose[Golgi] + KLMA 10311 OG M1 M8 GNG G1[Golgi] -> GDP[Golgi] + KLMA 10311 OG M1 M8 GNG G2[Golgi] in the Golgi. KLMA 10311 OG M1 M8 GLNG Golgi N linked glycosylation II sec MPOLI complex, no gene assigned.
- 7.8 GDP-alpha-D-mannose[Golgi] + KLMA 10311 OG M1 M8 GNG G2[Golgi] -> 7.8 GDP[Golgi] + KLMA 10311 OG M1 M8 GNG G3[Golgi] in the Golgi. KLMA 10311 OG M1 M8 GLNG Golgi N linked glycosylation III sec MPoLII complex, no gene assigned.
- GDP-alpha-D-mannose[Golgi] + KLMA 10311 OG M1 M8 GNG G3[Golgi] -> GDP[Golgi] + KLMA 10311 OG M1 M8 GNG G4[Golgi] in the Golgi. KLMA 10311 OG M1 M8 GLNG Golgi N linked glycosylation II sec Mnn1p Mnn2p Mnn5p complex, no gene assigned.
- 3 GDP-alpha-D-mannose[Golgi] + KLMA 10311 OG M1 M8 GNG G4[Golgi] -> 3 GDP[Golgi] + KLMA 10311 OG M1 M8 GNG G4 GOG G1[Golgi] in the Golgi. KLMA 10311 OG M1 M8 GNG G4 GLOG Golgi O linked manosylation I sec Kre2p ktr1p ktr3p complex, no gene assigned.
- 2 GDP-alpha-D-mannose[Golgi] + KLMA 10311 OG M1 M8 GNG G4 GOG G1[Golgi] -> 2 GDP[Golgi] + KLMA 10311 OG M1 M8 GNG G4 GOG G2[Golgi] in the Golgi. KLMA 10311 OG M1 M8 GNG G4 GLOG Golgi O linked manosylation II sec Mnn1p complex, no gene assigned.
- KLMA 10311 OG M1 M8 GNG G4 GOG G2[Golgi] -> KLMA 10311 OG M1 M8 GNG G4 GOG G2 mature[Golgi] in the Golgi. KLMA_10311_OG_M1_M8_GNG_G4_GOG_G2 Mature, no gene assigned.
- KLMA 10336 peptide -> KLMA 10336 folding in the mitochondrion. KLMA_10336 folding into m, no gene assigned.
- KLMA 10336 folding -> KLMA 10336 misfolding in the mitochondrion. KLMA_10336 Misfolding, no gene assigned.
- KLMA 10336 misfolding -> KLMA 10336 subunit in the mitochondrion. KLMA_10336 Misfolding, no gene assigned.
- KLMA_10342_misf -> KLMA_10342_misf_G1 in the endoplasmic reticulum. KLMA_10342_ERAD2B, no gene assigned.
- KLMA_10342_misf_G1 -> KLMA_10342_misf_G2 in the endoplasmic reticulum. KLMA_10342_ER no real function3, no gene assigned.
- KLMA_10342_misf_G2 -> KLMA_10342_misf_G3 in the endoplasmic reticulum. KLMA_10342_ER no real function4, no gene assigned.
- KLMA_10342_misf_G3 -> KLMA_10342_misf_G4 in the endoplasmic reticulum. KLMA 10342 GPImisfoldII, no gene assigned.
- KLMA_10342_misf_G4 -> KLMA_10342_misf_G5 in the endoplasmic reticulum. KLMA 10342 sec Cue1p Ubc6p Ubc7p Hrd1p Hrd3p Der1p complex, no gene assigned.
- KLMA_10342_misf_G4 -> KLMA_10342_misf_G5 in the endoplasmic reticulum. KLMA_10342_ERADM2_sec_Cue1p_Ubc6p_Ubc7p_Doa10p_complex, no gene assigned.
- KLMA 10342 misf G6 -> KLMA 10342 misfolding in the cytoplasm. KLMA 10342 ERAD sec Dsk2p Rad23p Uba1p complex, no gene assigned.
- KLMA 10342 misfolding -> KLMA 10342 subunit in the cytoplasm. KLMA_10342_degradation_misfolding_c, no gene assigned.
- 527 ATP + 527 H2O + KLMA 10342 subunit -> 527 H+ + 527 ADP + 527 phosphate + 28 L-glycine + 24 L-serine + 17 L-glutamate + 8 L-glutamine + 20 L-aspartate + 24 L-alanine + 7 L-asparagine + 21 L-arginine + 23 L-threonine + 10 L-cysteine + 8 L-tryptophan + 11 L-methionine + 39 L-leucine + 25 L-valine + 43 L-isoleucine + 17 L-lysine + 22 L-proline + 16 L-histidine + 23 L-phenylalanine + 21 L-tyrosine in the cytoplasm. r_KLMA_10342_subunit_degradation, no gene assigned.
- KLMA_10342_misf -> KLMA_10342_misf2 in the endoplasmic reticulum. KLMA_10342_cycle_accumulation, no gene assigned.
- KLMA_10342[Golgi] -> KLMA 10342 mature[Golgi] in the Golgi. KLMA_10342 Mature, no gene assigned.
- KLMA_10342_mature -> KLMA_10342_folding in the endoplasmic reticulum. KLMA_10342_mature_GLER3_final demand, no gene assigned.
- KLMA_10350_M9_misf -> KLMA_10350_M9_misf_G1 in the endoplasmic reticulum. KLMA 10350 M9 ERAD2B, no gene assigned.
- KLMA_10350_M9_misf_G3 -> KLMA_10350_M9_misf_G4 in the endoplasmic reticulum. KLMA 10350 M9 GPImisfoldII, no gene assigned.
- KLMA_10350_M9_misf_G4 -> KLMA_10350_M9_misf_G5 in the endoplasmic reticulum. KLMA_10350_M9_Survaliancecplx formation of misfoled protein_Yos9p_Hrd3p_Hrd1p_Usa1p_Der1p, no gene assigned.
- KLMA 10350 misfolding -> KLMA 10350 subunit in the cytoplasm. KLMA_10350_degradation_misfolding_c, no gene assigned.
- 521 ATP + 521 H2O + KLMA 10350 subunit -> 521 H+ + 521 ADP + 521 phosphate + 18 L-glycine + 33 L-serine + 33 L-glutamate + 11 L-glutamine + 31 L-aspartate + 13 L-alanine + 22 L-asparagine + 25 L-arginine + 14 L-threonine + 8 L-cysteine + 10 L-tryptophan + 10 L-methionine + 32 L-leucine + 21 L-valine + 18 L-isoleucine + 20 L-lysine + 17 L-proline + 9 L-histidine + 30 L-phenylalanine + 27 L-tyrosine in the cytoplasm. r_KLMA_10350_subunit_degradation, no gene assigned.
- KLMA_10350_M9_misf -> KLMA_10350_M9_misf2 in the endoplasmic reticulum. KLMA 10350 M9 cycle accumulation, no gene assigned.
- 3 GDP-alpha-D-mannose[Golgi] + KLMA 10350 M8[Golgi] -> 3 GDP[Golgi] + KLMA 10350 M8 GNG G1[Golgi] in the Golgi. KLMA 10350 M8 GLNG Golgi N linked glycosylation I sec Och1p complex, no gene assigned.
- 3 GDP-alpha-D-mannose[Golgi] + KLMA 10350 M8 GNG G1[Golgi] -> 3 GDP[Golgi] + KLMA 10350 M8 GNG G2[Golgi] in the Golgi. KLMA 10350 M8 GLNG Golgi N linked glycosylation II sec MPOLI complex, no gene assigned.
- 23.4 GDP-alpha-D-mannose[Golgi] + KLMA 10350 M8 GNG G2[Golgi] -> 23.4 GDP[Golgi] + KLMA 10350 M8 GNG G3[Golgi] in the Golgi. KLMA 10350 M8 GLNG Golgi N linked glycosylation III sec MPoLII complex, no gene assigned.
- 3 GDP-alpha-D-mannose[Golgi] + KLMA 10350 M8 GNG G3[Golgi] -> 3 GDP[Golgi] + KLMA 10350 M8 GNG G4[Golgi] in the Golgi. KLMA 10350 M8 GLNG Golgi N linked glycosylation II sec Mnn1p Mnn2p Mnn5p complex, no gene assigned.
- KLMA 10350 M8 GNG G4[Golgi] -> KLMA 10350 M8 GNG G4 mature[Golgi] in the Golgi. KLMA_10350_M8_GNG_G4 Mature, no gene assigned.
- KLMA 10350 M8 GNG G4 mature[Golgi] -> KLMA 10350 folding[Golgi] in the Golgi. KLMA 10350 M8 GNG G4 mature transportFromGolgiToOthercompartment, no gene assigned.
- KLMA_10353_misf -> KLMA_10353_misf_G1 in the endoplasmic reticulum. KLMA_10353_ERAD2B, no gene assigned.
- KLMA_10353_misf_G1 -> KLMA_10353_misf_G2 in the endoplasmic reticulum. KLMA_10353_ER no real function3, no gene assigned.
- KLMA_10353_misf_G2 -> KLMA_10353_misf_G3 in the endoplasmic reticulum. KLMA_10353_ER no real function4, no gene assigned.
- KLMA_10353_misf_G3 -> KLMA_10353_misf_G4 in the endoplasmic reticulum. KLMA 10353 GPImisfoldII, no gene assigned.
- KLMA_10353_misf_G4 -> KLMA_10353_misf_G5 in the endoplasmic reticulum. KLMA_10353_Survaliancecplx formation of misfoled protein_Yos9p_Hrd3p_Hrd1p_Usa1p_Der1p, no gene assigned.
- KLMA 10353 misf G6 -> KLMA 10353 misfolding in the cytoplasm. KLMA 10353 ERAD sec Dsk2p Rad23p Uba1p complex, no gene assigned.
- KLMA 10353 misfolding -> KLMA 10353 subunit in the cytoplasm. KLMA_10353_degradation_misfolding_c, no gene assigned.
- 172 ATP + 172 H2O + KLMA 10353 subunit -> 172 H+ + 172 ADP + 172 phosphate + 20 L-glycine + 4 L-serine + 4 L-glutamate + 4 L-glutamine + 2 L-aspartate + 18 L-alanine + 4 L-asparagine + 9 L-arginine + 4 L-threonine + 4 L-cysteine + 5 L-tryptophan + 5 L-methionine + 7 L-leucine + 11 L-valine + 8 L-isoleucine + 6 L-lysine + 8 L-proline + 2 L-histidine + 8 L-phenylalanine + L-tyrosine in the cytoplasm. r_KLMA_10353_subunit_degradation, no gene assigned.
- KLMA_10353_misf -> KLMA_10353_misf2 in the endoplasmic reticulum. KLMA_10353_cycle_accumulation, no gene assigned.
- KLMA_10353[Golgi] -> KLMA 10353 mature[Golgi] in the Golgi. KLMA_10353 Mature, no gene assigned.
- KLMA_10370_OG_M1_M9_misf -> KLMA_10370_OG_M1_M9_misf_G1 in the endoplasmic reticulum. KLMA 10370 OG M1 M9 ERAD2B, no gene assigned.
- KLMA_10370_OG_M1_M9_misf_G3 -> KLMA_10370_OG_M1_M9_misf_G4 in the endoplasmic reticulum. KLMA 10370 OG M1 M9 GPImisfoldII, no gene assigned.
- KLMA_10370_OG_M1_M9_misf_G4 -> KLMA_10370_OG_M1_M9_misf_G5 in the endoplasmic reticulum. KLMA_10370_OG_M1_M9_Survaliancecplx formation of misfoled protein_Yos9p_Hrd3p_Hrd1p_Usa1p_Der1p, no gene assigned.
- KLMA 10370 misfolding -> KLMA 10370 subunit in the cytoplasm. KLMA_10370_degradation_misfolding_c, no gene assigned.
- 542 ATP + 542 H2O + KLMA 10370 subunit -> 542 H+ + 542 ADP + 542 phosphate + 30 L-glycine + 40 L-serine + 8 L-glutamate + 14 L-glutamine + 14 L-aspartate + 27 L-alanine + 17 L-asparagine + 14 L-arginine + 25 L-threonine + 9 L-cysteine + 18 L-tryptophan + 12 L-methionine + 43 L-leucine + 26 L-valine + 35 L-isoleucine + 16 L-lysine + 13 L-proline + 11 L-histidine + 28 L-phenylalanine + 18 L-tyrosine in the cytoplasm. r_KLMA_10370_subunit_degradation, no gene assigned.
- KLMA_10370_OG_M1_M9_misf -> KLMA_10370_OG_M1_M9_misf2 in the endoplasmic reticulum. KLMA 10370 OG M1 M9 cycle accumulation, no gene assigned.
- 2 GDP-alpha-D-mannose[Golgi] + KLMA 10370 OG M1 M8[Golgi] -> 2 GDP[Golgi] + KLMA 10370 OG M1 M8 GNG G1[Golgi] in the Golgi. KLMA 10370 OG M1 M8 GLNG Golgi N linked glycosylation I sec Och1p complex, no gene assigned.
- 2 GDP-alpha-D-mannose[Golgi] + KLMA 10370 OG M1 M8 GNG G1[Golgi] -> 2 GDP[Golgi] + KLMA 10370 OG M1 M8 GNG G2[Golgi] in the Golgi. KLMA 10370 OG M1 M8 GLNG Golgi N linked glycosylation II sec MPOLI complex, no gene assigned.
- 15.6 GDP-alpha-D-mannose[Golgi] + KLMA 10370 OG M1 M8 GNG G2[Golgi] -> 15.6 GDP[Golgi] + KLMA 10370 OG M1 M8 GNG G3[Golgi] in the Golgi. KLMA 10370 OG M1 M8 GLNG Golgi N linked glycosylation III sec MPoLII complex, no gene assigned.
- 2 GDP-alpha-D-mannose[Golgi] + KLMA 10370 OG M1 M8 GNG G3[Golgi] -> 2 GDP[Golgi] + KLMA 10370 OG M1 M8 GNG G4[Golgi] in the Golgi. KLMA 10370 OG M1 M8 GLNG Golgi N linked glycosylation II sec Mnn1p Mnn2p Mnn5p complex, no gene assigned.
- 3 GDP-alpha-D-mannose[Golgi] + KLMA 10370 OG M1 M8 GNG G4[Golgi] -> 3 GDP[Golgi] + KLMA 10370 OG M1 M8 GNG G4 GOG G1[Golgi] in the Golgi. KLMA 10370 OG M1 M8 GNG G4 GLOG Golgi O linked manosylation I sec Kre2p ktr1p ktr3p complex, no gene assigned.
- 2 GDP-alpha-D-mannose[Golgi] + KLMA 10370 OG M1 M8 GNG G4 GOG G1[Golgi] -> 2 GDP[Golgi] + KLMA 10370 OG M1 M8 GNG G4 GOG G2[Golgi] in the Golgi. KLMA 10370 OG M1 M8 GNG G4 GLOG Golgi O linked manosylation II sec Mnn1p complex, no gene assigned.
- KLMA 10370 OG M1 M8 GNG G4 GOG G2[Golgi] -> KLMA 10370 OG M1 M8 GNG G4 GOG G2 mature[Golgi] in the Golgi. KLMA_10370_OG_M1_M8_GNG_G4_GOG_G2 Mature, no gene assigned.
- KLMA 10383 peptide -> KLMA 10383 folding in the nucleus. KLMA_10383 folding into n, no gene assigned.
- KLMA 10383 folding -> KLMA 10383 misfolding in the nucleus. KLMA_10383 Misfolding, no gene assigned.
- KLMA 10383 misfolding -> KLMA 10383 subunit in the nucleus. KLMA_10383 Misfolding, no gene assigned.
- KLMA_10386_misf -> KLMA_10386_misf_G1 in the endoplasmic reticulum. KLMA_10386_ERAD2B, no gene assigned.
- KLMA_10386_misf_G1 -> KLMA_10386_misf_G2 in the endoplasmic reticulum. KLMA_10386_ER no real function3, no gene assigned.
- KLMA_10386_misf_G2 -> KLMA_10386_misf_G3 in the endoplasmic reticulum. KLMA_10386_ER no real function4, no gene assigned.
- KLMA_10386_misf_G3 -> KLMA_10386_misf_G4 in the endoplasmic reticulum. KLMA 10386 GPImisfoldII, no gene assigned.
- KLMA_10386_misf_G4 -> KLMA_10386_misf_G5 in the endoplasmic reticulum. KLMA_10386_Survaliancecplx formation of misfoled protein_Yos9p_Hrd3p_Hrd1p_Usa1p_Der1p, no gene assigned.
- KLMA 10386 misf G6 -> KLMA 10386 misfolding in the cytoplasm. KLMA 10386 ERAD sec Dsk2p Rad23p Uba1p complex, no gene assigned.
- KLMA 10386 misfolding -> KLMA 10386 subunit in the cytoplasm. KLMA_10386_degradation_misfolding_c, no gene assigned.
- 718 ATP + 718 H2O + KLMA 10386 subunit -> 718 H+ + 718 ADP + 718 phosphate + 35 L-glycine + 57 L-serine + 21 L-glutamate + 9 L-glutamine + 14 L-aspartate + 26 L-alanine + 26 L-asparagine + 21 L-arginine + 31 L-threonine + 8 L-cysteine + 9 L-tryptophan + 26 L-methionine + 72 L-leucine + 42 L-valine + 51 L-isoleucine + 22 L-lysine + 19 L-proline + 7 L-histidine + 34 L-phenylalanine + 24 L-tyrosine in the cytoplasm. r_KLMA_10386_subunit_degradation, no gene assigned.
- KLMA_10386_misf -> KLMA_10386_misf2 in the endoplasmic reticulum. KLMA_10386_cycle_accumulation, no gene assigned.
- KLMA_10386[Golgi] -> KLMA 10386 mature[Golgi] in the Golgi. KLMA_10386 Mature, no gene assigned.
- KLMA_10394_misf -> KLMA_10394_misf_G1 in the endoplasmic reticulum. KLMA_10394_ERAD2B, no gene assigned.
- KLMA_10394_misf_G1 -> KLMA_10394_misf_G2 in the endoplasmic reticulum. KLMA_10394_ER no real function3, no gene assigned.
- KLMA_10394_misf_G2 -> KLMA_10394_misf_G3 in the endoplasmic reticulum. KLMA_10394_ER no real function4, no gene assigned.
- KLMA_10394_misf_G3 -> KLMA_10394_misf_G4 in the endoplasmic reticulum. KLMA 10394 GPImisfoldII, no gene assigned.
- KLMA_10394_misf_G4 -> KLMA_10394_misf_G5 in the endoplasmic reticulum. KLMA_10394_Survaliancecplx formation of misfoled protein_Yos9p_Hrd3p_Hrd1p_Usa1p_Der1p, no gene assigned.
- KLMA 10394 misf G6 -> KLMA 10394 misfolding in the cytoplasm. KLMA 10394 ERAD sec Dsk2p Rad23p Uba1p complex, no gene assigned.
- KLMA 10394 misfolding -> KLMA 10394 subunit in the cytoplasm. KLMA_10394_degradation_misfolding_c, no gene assigned.
- 767 ATP + 767 H2O + KLMA 10394 subunit -> 767 H+ + 767 ADP + 767 phosphate + 56 L-glycine + 46 L-serine + 22 L-glutamate + 14 L-glutamine + 19 L-aspartate + 66 L-alanine + 18 L-asparagine + 22 L-arginine + 25 L-threonine + 9 L-cysteine + 14 L-tryptophan + 13 L-methionine + 56 L-leucine + 43 L-valine + 50 L-isoleucine + 29 L-lysine + 22 L-proline + 4 L-histidine + 43 L-phenylalanine + 20 L-tyrosine in the cytoplasm. r_KLMA_10394_subunit_degradation, no gene assigned.
- KLMA_10394_misf -> KLMA_10394_misf2 in the endoplasmic reticulum. KLMA_10394_cycle_accumulation, no gene assigned.
- KLMA_10394[Golgi] -> KLMA 10394 mature[Golgi] in the Golgi. KLMA_10394 Mature, no gene assigned.
- KLMA_10402_misf -> KLMA_10402_misf_G1 in the endoplasmic reticulum. KLMA_10402_ERAD2B, no gene assigned.
- KLMA_10402_misf_G1 -> KLMA_10402_misf_G2 in the endoplasmic reticulum. KLMA_10402_ER no real function3, no gene assigned.
- KLMA_10402_misf_G2 -> KLMA_10402_misf_G3 in the endoplasmic reticulum. KLMA_10402_ER no real function4, no gene assigned.
- KLMA_10402_misf_G3 -> KLMA_10402_misf_G4 in the endoplasmic reticulum. KLMA 10402 GPImisfoldII, no gene assigned.
- KLMA_10402_misf_G4 -> KLMA_10402_misf_G5 in the endoplasmic reticulum. KLMA_10402_Survaliancecplx formation of misfoled protein_Yos9p_Hrd3p_Hrd1p_Usa1p_Der1p, no gene assigned.
- KLMA 10402 misf G6 -> KLMA 10402 misfolding in the cytoplasm. KLMA 10402 ERAD sec Dsk2p Rad23p Uba1p complex, no gene assigned.
- KLMA 10402 misfolding -> KLMA 10402 subunit in the cytoplasm. KLMA_10402_degradation_misfolding_c, no gene assigned.
- 1004 ATP + 1004 H2O + KLMA 10402 subunit -> 1004 H+ + 1004 ADP + 1004 phosphate + 41 L-glycine + 85 L-serine + 47 L-glutamate + 28 L-glutamine + 38 L-aspartate + 37 L-alanine + 46 L-asparagine + 41 L-arginine + 45 L-threonine + 8 L-cysteine + 9 L-tryptophan + 16 L-methionine + 76 L-leucine + 45 L-valine + 47 L-isoleucine + 59 L-lysine + 33 L-proline + 17 L-histidine + 32 L-phenylalanine + 24 L-tyrosine in the cytoplasm. r_KLMA_10402_subunit_degradation, no gene assigned.
- KLMA_10402_misf -> KLMA_10402_misf2 in the endoplasmic reticulum. KLMA_10402_cycle_accumulation, no gene assigned.
- KLMA_10402[Golgi] -> KLMA 10402 mature[Golgi] in the Golgi. KLMA_10402 Mature, no gene assigned.
- KLMA 10429 peptide -> KLMA 10429 folding in the mitochondrion. KLMA_10429 folding into m, no gene assigned.
- KLMA 10429 folding -> KLMA 10429 misfolding in the mitochondrion. KLMA_10429 Misfolding, no gene assigned.
- KLMA 10429 misfolding -> KLMA 10429 subunit in the mitochondrion. KLMA_10429 Misfolding, no gene assigned.
- KLMA 10437 peptide -> KLMA 10437 folding in the peroxisome. KLMA_10437 folding into p, no gene assigned.
- KLMA 10437 folding -> KLMA 10437 misfolding in the peroxisome. KLMA_10437 Misfolding, no gene assigned.
- KLMA 10437 misfolding -> KLMA 10437 subunit in the peroxisome. KLMA_10437 Misfolding, no gene assigned.
- KLMA 10439 peptide -> KLMA 10439 folding in the mitochondrion. KLMA_10439 folding into m, no gene assigned.
- KLMA 10439 folding -> KLMA 10439 misfolding in the mitochondrion. KLMA_10439 Misfolding, no gene assigned.
- KLMA 10439 misfolding -> KLMA 10439 subunit in the mitochondrion. KLMA_10439 Misfolding, no gene assigned.
- KLMA_10475_misf -> KLMA_10475_misf_G1 in the endoplasmic reticulum. KLMA_10475_ERAD2B, no gene assigned.
- KLMA_10475_misf_G1 -> KLMA_10475_misf_G2 in the endoplasmic reticulum. KLMA_10475_ER no real function3, no gene assigned.
- KLMA_10475_misf_G2 -> KLMA_10475_misf_G3 in the endoplasmic reticulum. KLMA_10475_ER no real function4, no gene assigned.
- KLMA_10475_misf_G3 -> KLMA_10475_misf_G4 in the endoplasmic reticulum. KLMA 10475 GPImisfoldII, no gene assigned.
- KLMA_10475_misf_G4 -> KLMA_10475_misf_G5 in the endoplasmic reticulum. KLMA_10475_Survaliancecplx formation of misfoled protein_Yos9p_Hrd3p_Hrd1p_Usa1p_Der1p, no gene assigned.
- KLMA 10475 misf G6 -> KLMA 10475 misfolding in the cytoplasm. KLMA 10475 ERAD sec Dsk2p Rad23p Uba1p complex, no gene assigned.
- KLMA 10475 misfolding -> KLMA 10475 subunit in the cytoplasm. KLMA_10475_degradation_misfolding_c, no gene assigned.
- 660 ATP + 660 H2O + KLMA 10475 subunit -> 660 H+ + 660 ADP + 660 phosphate + 42 L-glycine + 43 L-serine + 26 L-glutamate + 11 L-glutamine + 15 L-aspartate + 32 L-alanine + 24 L-asparagine + 16 L-arginine + 22 L-threonine + 15 L-cysteine + 9 L-tryptophan + 20 L-methionine + 51 L-leucine + 41 L-valine + 39 L-isoleucine + 25 L-lysine + 16 L-proline + 6 L-histidine + 31 L-phenylalanine + 25 L-tyrosine in the cytoplasm. r_KLMA_10475_subunit_degradation, no gene assigned.
- KLMA_10475_misf -> KLMA_10475_misf2 in the endoplasmic reticulum. KLMA_10475_cycle_accumulation, no gene assigned.
- KLMA_10475[Golgi] -> KLMA 10475 mature[Golgi] in the Golgi. KLMA_10475 Mature, no gene assigned.
- KLMA 10493 peptide -> KLMA 10493 folding in the mitochondrion. KLMA_10493 folding into m, no gene assigned.
- KLMA 10493 folding -> KLMA 10493 misfolding in the mitochondrion. KLMA_10493 Misfolding, no gene assigned.
- KLMA 10493 misfolding -> KLMA 10493 subunit in the mitochondrion. KLMA_10493 Misfolding, no gene assigned.
- KLMA_10498_M9_misf -> KLMA_10498_M9_misf_G1 in the endoplasmic reticulum. KLMA 10498 M9 ERAD2B, no gene assigned.
- KLMA_10498_M9_misf_G3 -> KLMA_10498_M9_misf_G4 in the endoplasmic reticulum. KLMA 10498 M9 GPImisfoldII, no gene assigned.
- KLMA_10498_M9_misf_G4 -> KLMA_10498_M9_misf_G5 in the endoplasmic reticulum. KLMA 10498 M9 sec Cue1p Ubc6p Ubc7p Hrd1p Hrd3p Der1p complex, no gene assigned.
- KLMA_10498_M9_misf_G4 -> KLMA_10498_M9_misf_G5 in the endoplasmic reticulum. KLMA 10498 M9 ERADM2 sec Cue1p Ubc6p Ubc7p Doa10p complex, no gene assigned.
- KLMA 10498 misfolding -> KLMA 10498 subunit in the cytoplasm. KLMA_10498_degradation_misfolding_c, no gene assigned.
- 691 ATP + 691 H2O + KLMA 10498 subunit -> 691 H+ + 691 ADP + 691 phosphate + 26 L-glycine + 42 L-serine + 36 L-glutamate + 24 L-glutamine + 31 L-aspartate + 42 L-alanine + 22 L-asparagine + 21 L-arginine + 24 L-threonine + 9 L-cysteine + 5 L-tryptophan + 8 L-methionine + 47 L-leucine + 43 L-valine + 36 L-isoleucine + 32 L-lysine + 21 L-proline + 14 L-histidine + 25 L-phenylalanine + 25 L-tyrosine in the cytoplasm. r_KLMA_10498_subunit_degradation, no gene assigned.
- KLMA_10498_M9_misf -> KLMA_10498_M9_misf2 in the endoplasmic reticulum. KLMA 10498 M9 cycle accumulation, no gene assigned.
- 3 GDP-alpha-D-mannose[Golgi] + KLMA 10498 M8[Golgi] -> 3 GDP[Golgi] + KLMA 10498 M8 GNG G1[Golgi] in the Golgi. KLMA 10498 M8 GLNG Golgi N linked glycosylation I sec Och1p complex, no gene assigned.
- 3 GDP-alpha-D-mannose[Golgi] + KLMA 10498 M8 GNG G1[Golgi] -> 3 GDP[Golgi] + KLMA 10498 M8 GNG G2[Golgi] in the Golgi. KLMA 10498 M8 GLNG Golgi N linked glycosylation II sec MPOLI complex, no gene assigned.
- 23.4 GDP-alpha-D-mannose[Golgi] + KLMA 10498 M8 GNG G2[Golgi] -> 23.4 GDP[Golgi] + KLMA 10498 M8 GNG G3[Golgi] in the Golgi. KLMA 10498 M8 GLNG Golgi N linked glycosylation III sec MPoLII complex, no gene assigned.
- 3 GDP-alpha-D-mannose[Golgi] + KLMA 10498 M8 GNG G3[Golgi] -> 3 GDP[Golgi] + KLMA 10498 M8 GNG G4[Golgi] in the Golgi. KLMA 10498 M8 GLNG Golgi N linked glycosylation II sec Mnn1p Mnn2p Mnn5p complex, no gene assigned.
- KLMA 10498 M8 GNG G4[Golgi] -> KLMA 10498 M8 GNG G4 mature[Golgi] in the Golgi. KLMA_10498_M8_GNG_G4 Mature, no gene assigned.
- KLMA_10498_mature -> KLMA_10498_folding in the endoplasmic reticulum. KLMA_10498_M8_GNG_G4_mature_GLER3_final demand, no gene assigned.
- KLMA_10506_misf -> KLMA_10506_misf_G1 in the endoplasmic reticulum. KLMA_10506_ERAD2B, no gene assigned.
- KLMA_10506_misf_G1 -> KLMA_10506_misf_G2 in the endoplasmic reticulum. KLMA_10506_ER no real function3, no gene assigned.
- KLMA_10506_misf_G2 -> KLMA_10506_misf_G3 in the endoplasmic reticulum. KLMA_10506_ER no real function4, no gene assigned.
- KLMA_10506_misf_G3 -> KLMA_10506_misf_G4 in the endoplasmic reticulum. KLMA 10506 GPImisfoldII, no gene assigned.
- KLMA_10506_misf_G4 -> KLMA_10506_misf_G5 in the endoplasmic reticulum. KLMA_10506_Survaliancecplx formation of misfoled protein_Yos9p_Hrd3p_Hrd1p_Usa1p_Der1p, no gene assigned.
- KLMA 10506 misf G6 -> KLMA 10506 misfolding in the cytoplasm. KLMA 10506 ERAD sec Dsk2p Rad23p Uba1p complex, no gene assigned.
- KLMA 10506 misfolding -> KLMA 10506 subunit in the cytoplasm. KLMA_10506_degradation_misfolding_c, no gene assigned.
- 920 ATP + 920 H2O + KLMA 10506 subunit -> 920 H+ + 920 ADP + 920 phosphate + 43 L-glycine + 54 L-serine + 37 L-glutamate + 30 L-glutamine + 28 L-aspartate + 50 L-alanine + 34 L-asparagine + 37 L-arginine + 43 L-threonine + 3 L-cysteine + 7 L-tryptophan + 21 L-methionine + 80 L-leucine + 47 L-valine + 52 L-isoleucine + 49 L-lysine + 29 L-proline + 12 L-histidine + 38 L-phenylalanine + 15 L-tyrosine in the cytoplasm. r_KLMA_10506_subunit_degradation, no gene assigned.
- KLMA_10506_misf -> KLMA_10506_misf2 in the endoplasmic reticulum. KLMA_10506_cycle_accumulation, no gene assigned.
- KLMA_10506[Golgi] -> KLMA 10506 mature[Golgi] in the Golgi. KLMA_10506 Mature, no gene assigned.
- KLMA_10508_M9_misf -> KLMA_10508_M9_misf_G1 in the endoplasmic reticulum. KLMA 10508 M9 ERAD2B, no gene assigned.
- KLMA_10508_M9_misf_G3 -> KLMA_10508_M9_misf_G4 in the endoplasmic reticulum. KLMA 10508 M9 GPImisfoldII, no gene assigned.
- KLMA_10508_M9_misf_G4 -> KLMA_10508_M9_misf_G5 in the endoplasmic reticulum. KLMA_10508_M9_Survaliancecplx formation of misfoled protein_Yos9p_Hrd3p_Hrd1p_Usa1p_Der1p, no gene assigned.
- KLMA 10508 misfolding -> KLMA 10508 subunit in the cytoplasm. KLMA_10508_degradation_misfolding_c, no gene assigned.
- 737 ATP + 737 H2O + KLMA 10508 subunit -> 737 H+ + 737 ADP + 737 phosphate + 28 L-glycine + 41 L-serine + 34 L-glutamate + 17 L-glutamine + 29 L-aspartate + 28 L-alanine + 33 L-asparagine + 37 L-arginine + 35 L-threonine + 11 L-cysteine + 8 L-tryptophan + 14 L-methionine + 65 L-leucine + 40 L-valine + 41 L-isoleucine + 26 L-lysine + 20 L-proline + 11 L-histidine + 26 L-phenylalanine + 24 L-tyrosine in the cytoplasm. r_KLMA_10508_subunit_degradation, no gene assigned.
- KLMA_10508_M9_misf -> KLMA_10508_M9_misf2 in the endoplasmic reticulum. KLMA 10508 M9 cycle accumulation, no gene assigned.
- GDP-alpha-D-mannose[Golgi] + KLMA 10508 M8[Golgi] -> GDP[Golgi] + KLMA 10508 M8 GNG G1[Golgi] in the Golgi. KLMA 10508 M8 GLNG Golgi N linked glycosylation I sec Och1p complex, no gene assigned.
- GDP-alpha-D-mannose[Golgi] + KLMA 10508 M8 GNG G1[Golgi] -> GDP[Golgi] + KLMA 10508 M8 GNG G2[Golgi] in the Golgi. KLMA 10508 M8 GLNG Golgi N linked glycosylation II sec MPOLI complex, no gene assigned.
- 7.8 GDP-alpha-D-mannose[Golgi] + KLMA 10508 M8 GNG G2[Golgi] -> 7.8 GDP[Golgi] + KLMA 10508 M8 GNG G3[Golgi] in the Golgi. KLMA 10508 M8 GLNG Golgi N linked glycosylation III sec MPoLII complex, no gene assigned.
- GDP-alpha-D-mannose[Golgi] + KLMA 10508 M8 GNG G3[Golgi] -> GDP[Golgi] + KLMA 10508 M8 GNG G4[Golgi] in the Golgi. KLMA 10508 M8 GLNG Golgi N linked glycosylation II sec Mnn1p Mnn2p Mnn5p complex, no gene assigned.
- KLMA 10508 M8 GNG G4[Golgi] -> KLMA 10508 M8 GNG G4 mature[Golgi] in the Golgi. KLMA_10508_M8_GNG_G4 Mature, no gene assigned.
- KLMA_10508_mature -> KLMA_10508_folding in the endoplasmic reticulum. KLMA_10508_M8_GNG_G4_mature_GLER3_final demand, no gene assigned.
- KLMA_10516_M9_misf -> KLMA_10516_M9_misf_G1 in the endoplasmic reticulum. KLMA 10516 M9 ERAD2B, no gene assigned.
- KLMA_10516_M9_misf_G3 -> KLMA_10516_M9_misf_G4 in the endoplasmic reticulum. KLMA 10516 M9 GPImisfoldII, no gene assigned.
- KLMA_10516_M9_misf_G4 -> KLMA_10516_M9_misf_G5 in the endoplasmic reticulum. KLMA_10516_M9_Survaliancecplx formation of misfoled protein_Yos9p_Hrd3p_Hrd1p_Usa1p_Der1p, no gene assigned.
- KLMA 10516 misfolding -> KLMA 10516 subunit in the cytoplasm. KLMA_10516_degradation_misfolding_c, no gene assigned.
- 436 ATP + 436 H2O + KLMA 10516 subunit -> 436 H+ + 436 ADP + 436 phosphate + 47 L-glycine + 37 L-serine + 6 L-glutamate + 7 L-glutamine + 26 L-aspartate + 13 L-alanine + 28 L-asparagine + 5 L-arginine + 28 L-threonine + 8 L-cysteine + 5 L-tryptophan + 2 L-methionine + 17 L-leucine + 37 L-valine + 20 L-isoleucine + 21 L-lysine + 7 L-proline + 6 L-histidine + 10 L-phenylalanine + 7 L-tyrosine in the cytoplasm. r_KLMA_10516_subunit_degradation, no gene assigned.
- KLMA_10516_M9_misf -> KLMA_10516_M9_misf2 in the endoplasmic reticulum. KLMA 10516 M9 cycle accumulation, no gene assigned.
- GDP-alpha-D-mannose[Golgi] + KLMA 10516 M8[Golgi] -> GDP[Golgi] + KLMA 10516 M8 GNG G1[Golgi] in the Golgi. KLMA 10516 M8 GLNG Golgi N linked glycosylation I sec Och1p complex, no gene assigned.
- GDP-alpha-D-mannose[Golgi] + KLMA 10516 M8 GNG G1[Golgi] -> GDP[Golgi] + KLMA 10516 M8 GNG G2[Golgi] in the Golgi. KLMA 10516 M8 GLNG Golgi N linked glycosylation II sec MPOLI complex, no gene assigned.
- 7.8 GDP-alpha-D-mannose[Golgi] + KLMA 10516 M8 GNG G2[Golgi] -> 7.8 GDP[Golgi] + KLMA 10516 M8 GNG G3[Golgi] in the Golgi. KLMA 10516 M8 GLNG Golgi N linked glycosylation III sec MPoLII complex, no gene assigned.
- GDP-alpha-D-mannose[Golgi] + KLMA 10516 M8 GNG G3[Golgi] -> GDP[Golgi] + KLMA 10516 M8 GNG G4[Golgi] in the Golgi. KLMA 10516 M8 GLNG Golgi N linked glycosylation II sec Mnn1p Mnn2p Mnn5p complex, no gene assigned.
- KLMA 10516 M8 GNG G4[Golgi] -> KLMA 10516 M8 GNG G4 mature[Golgi] in the Golgi. KLMA_10516_M8_GNG_G4 Mature, no gene assigned.
- KLMA_10518_OG_M1_M9_misf -> KLMA_10518_OG_M1_M9_misf_G1 in the endoplasmic reticulum. KLMA 10518 OG M1 M9 ERAD2B, no gene assigned.
- KLMA_10518_OG_M1_M9_misf_G3 -> KLMA_10518_OG_M1_M9_misf_G4 in the endoplasmic reticulum. KLMA 10518 OG M1 M9 GPImisfoldII, no gene assigned.
- KLMA_10518_OG_M1_M9_misf_G4 -> KLMA_10518_OG_M1_M9_misf_G5 in the endoplasmic reticulum. KLMA_10518_OG_M1_M9_Survaliancecplx formation of misfoled protein_Yos9p_Hrd3p_Hrd1p_Usa1p_Der1p, no gene assigned.
- KLMA 10518 misfolding -> KLMA 10518 subunit in the cytoplasm. KLMA_10518_degradation_misfolding_c, no gene assigned.
- 700 ATP + 700 H2O + KLMA 10518 subunit -> 700 H+ + 700 ADP + 700 phosphate + 40 L-glycine + 54 L-serine + 17 L-glutamate + 17 L-glutamine + 41 L-aspartate + 27 L-alanine + 50 L-asparagine + 12 L-arginine + 39 L-threonine + L-cysteine + 15 L-tryptophan + 6 L-methionine + 33 L-leucine + 38 L-valine + 21 L-isoleucine + 23 L-lysine + 26 L-proline + 13 L-histidine + 36 L-phenylalanine + 31 L-tyrosine in the cytoplasm. r_KLMA_10518_subunit_degradation, no gene assigned.
- KLMA_10518_OG_M1_M9_misf -> KLMA_10518_OG_M1_M9_misf2 in the endoplasmic reticulum. KLMA 10518 OG M1 M9 cycle accumulation, no gene assigned.
- 12 GDP-alpha-D-mannose[Golgi] + KLMA 10518 OG M1 M8[Golgi] -> 12 GDP[Golgi] + KLMA 10518 OG M1 M8 GNG G1[Golgi] in the Golgi. KLMA 10518 OG M1 M8 GLNG Golgi N linked glycosylation I sec Och1p complex, no gene assigned.
- 12 GDP-alpha-D-mannose[Golgi] + KLMA 10518 OG M1 M8 GNG G1[Golgi] -> 12 GDP[Golgi] + KLMA 10518 OG M1 M8 GNG G2[Golgi] in the Golgi. KLMA 10518 OG M1 M8 GLNG Golgi N linked glycosylation II sec MPOLI complex, no gene assigned.
- 93.6 GDP-alpha-D-mannose[Golgi] + KLMA 10518 OG M1 M8 GNG G2[Golgi] -> 93.6 GDP[Golgi] + KLMA 10518 OG M1 M8 GNG G3[Golgi] in the Golgi. KLMA 10518 OG M1 M8 GLNG Golgi N linked glycosylation III sec MPoLII complex, no gene assigned.
- 12 GDP-alpha-D-mannose[Golgi] + KLMA 10518 OG M1 M8 GNG G3[Golgi] -> 12 GDP[Golgi] + KLMA 10518 OG M1 M8 GNG G4[Golgi] in the Golgi. KLMA 10518 OG M1 M8 GLNG Golgi N linked glycosylation II sec Mnn1p Mnn2p Mnn5p complex, no gene assigned.
- 3 GDP-alpha-D-mannose[Golgi] + KLMA 10518 OG M1 M8 GNG G4[Golgi] -> 3 GDP[Golgi] + KLMA 10518 OG M1 M8 GNG G4 GOG G1[Golgi] in the Golgi. KLMA 10518 OG M1 M8 GNG G4 GLOG Golgi O linked manosylation I sec Kre2p ktr1p ktr3p complex, no gene assigned.
- 2 GDP-alpha-D-mannose[Golgi] + KLMA 10518 OG M1 M8 GNG G4 GOG G1[Golgi] -> 2 GDP[Golgi] + KLMA 10518 OG M1 M8 GNG G4 GOG G2[Golgi] in the Golgi. KLMA 10518 OG M1 M8 GNG G4 GLOG Golgi O linked manosylation II sec Mnn1p complex, no gene assigned.
- KLMA 10518 OG M1 M8 GNG G4 GOG G2[Golgi] -> KLMA 10518 OG M1 M8 GNG G4 GOG G2 mature[Golgi] in the Golgi. KLMA_10518_OG_M1_M8_GNG_G4_GOG_G2 Mature, no gene assigned.
- KLMA_10519_misf -> KLMA_10519_misf_G1 in the endoplasmic reticulum. KLMA_10519_ERAD2B, no gene assigned.
- KLMA_10519_misf_G1 -> KLMA_10519_misf_G2 in the endoplasmic reticulum. KLMA_10519_ER no real function3, no gene assigned.
- KLMA_10519_misf_G2 -> KLMA_10519_misf_G3 in the endoplasmic reticulum. KLMA_10519_ER no real function4, no gene assigned.
- KLMA_10519_misf_G3 -> KLMA_10519_misf_G4 in the endoplasmic reticulum. KLMA 10519 GPImisfoldII, no gene assigned.
- KLMA_10519_misf_G4 -> KLMA_10519_misf_G5 in the endoplasmic reticulum. KLMA_10519_Survaliancecplx formation of misfoled protein_Yos9p_Hrd3p_Hrd1p_Usa1p_Der1p, no gene assigned.
- KLMA 10519 misf G6 -> KLMA 10519 misfolding in the cytoplasm. KLMA 10519 ERAD sec Dsk2p Rad23p Uba1p complex, no gene assigned.
- KLMA 10519 misfolding -> KLMA 10519 subunit in the cytoplasm. KLMA_10519_degradation_misfolding_c, no gene assigned.
- 759 ATP + 759 H2O + KLMA 10519 subunit -> 759 H+ + 759 ADP + 759 phosphate + 33 L-glycine + 52 L-serine + 17 L-glutamate + 18 L-glutamine + 17 L-aspartate + 49 L-alanine + 10 L-asparagine + 23 L-arginine + 39 L-threonine + 7 L-cysteine + 19 L-tryptophan + 14 L-methionine + 60 L-leucine + 56 L-valine + 49 L-isoleucine + 24 L-lysine + 20 L-proline + 13 L-histidine + 37 L-phenylalanine + 28 L-tyrosine in the cytoplasm. r_KLMA_10519_subunit_degradation, no gene assigned.
- KLMA_10519_misf -> KLMA_10519_misf2 in the endoplasmic reticulum. KLMA_10519_cycle_accumulation, no gene assigned.
- KLMA_10519[Golgi] -> KLMA 10519 mature[Golgi] in the Golgi. KLMA_10519 Mature, no gene assigned.
- KLMA_10527_OG_M1_M9_misf -> KLMA_10527_OG_M1_M9_misf_G1 in the endoplasmic reticulum. KLMA 10527 OG M1 M9 ERAD2B, no gene assigned.
- KLMA_10527_OG_M1_M9_misf_G3 -> KLMA_10527_OG_M1_M9_misf_G4 in the endoplasmic reticulum. KLMA 10527 OG M1 M9 GPImisfoldII, no gene assigned.
- KLMA_10527_OG_M1_M9_misf_G4 -> KLMA_10527_OG_M1_M9_misf_G5 in the endoplasmic reticulum. KLMA_10527_OG_M1_M9_Survaliancecplx formation of misfoled protein_Yos9p_Hrd3p_Hrd1p_Usa1p_Der1p, no gene assigned.
- KLMA 10527 misfolding -> KLMA 10527 subunit in the cytoplasm. KLMA_10527_degradation_misfolding_c, no gene assigned.
- 445 ATP + 445 H2O + KLMA 10527 subunit -> 445 H+ + 445 ADP + 445 phosphate + 13 L-glycine + 20 L-serine + 23 L-glutamate + 36 L-glutamine + 28 L-aspartate + 15 L-alanine + 23 L-asparagine + 14 L-arginine + 16 L-threonine + 2 L-cysteine + 7 L-methionine + 41 L-leucine + 19 L-valine + 18 L-isoleucine + 29 L-lysine + 12 L-proline + 5 L-histidine + 17 L-phenylalanine + 6 L-tyrosine in the cytoplasm. r_KLMA_10527_subunit_degradation, no gene assigned.
- KLMA_10527_OG_M1_M9_misf -> KLMA_10527_OG_M1_M9_misf2 in the endoplasmic reticulum. KLMA 10527 OG M1 M9 cycle accumulation, no gene assigned.
- GDP-alpha-D-mannose[Golgi] + KLMA 10527 OG M1 M8[Golgi] -> GDP[Golgi] + KLMA 10527 OG M1 M8 GNG G1[Golgi] in the Golgi. KLMA 10527 OG M1 M8 GLNG Golgi N linked glycosylation I sec Och1p complex, no gene assigned.
- GDP-alpha-D-mannose[Golgi] + KLMA 10527 OG M1 M8 GNG G1[Golgi] -> GDP[Golgi] + KLMA 10527 OG M1 M8 GNG G2[Golgi] in the Golgi. KLMA 10527 OG M1 M8 GLNG Golgi N linked glycosylation II sec MPOLI complex, no gene assigned.
- 7.8 GDP-alpha-D-mannose[Golgi] + KLMA 10527 OG M1 M8 GNG G2[Golgi] -> 7.8 GDP[Golgi] + KLMA 10527 OG M1 M8 GNG G3[Golgi] in the Golgi. KLMA 10527 OG M1 M8 GLNG Golgi N linked glycosylation III sec MPoLII complex, no gene assigned.
- GDP-alpha-D-mannose[Golgi] + KLMA 10527 OG M1 M8 GNG G3[Golgi] -> GDP[Golgi] + KLMA 10527 OG M1 M8 GNG G4[Golgi] in the Golgi. KLMA 10527 OG M1 M8 GLNG Golgi N linked glycosylation II sec Mnn1p Mnn2p Mnn5p complex, no gene assigned.
- 3 GDP-alpha-D-mannose[Golgi] + KLMA 10527 OG M1 M8 GNG G4[Golgi] -> 3 GDP[Golgi] + KLMA 10527 OG M1 M8 GNG G4 GOG G1[Golgi] in the Golgi. KLMA 10527 OG M1 M8 GNG G4 GLOG Golgi O linked manosylation I sec Kre2p ktr1p ktr3p complex, no gene assigned.
- 2 GDP-alpha-D-mannose[Golgi] + KLMA 10527 OG M1 M8 GNG G4 GOG G1[Golgi] -> 2 GDP[Golgi] + KLMA 10527 OG M1 M8 GNG G4 GOG G2[Golgi] in the Golgi. KLMA 10527 OG M1 M8 GNG G4 GLOG Golgi O linked manosylation II sec Mnn1p complex, no gene assigned.